Taurine and hypotaurine metabolism in Enterococcus hirae
Subsystem of 1354.501 (emmamglass/ProbioticsAndWomensHealth), a genome-scale metabolic model of Enterococcus hirae. It holds 4 reactions and 4 genes.
The model file names no subsystems; reactions are grouped by the subsystem or pathway that their identifiers have in BiGG, VMH, KEGG or MetaCyc, so a group may be only a fragment of its pathway.
The model names genes by KEGG entries, such as vni:VIBNI_A2557. These are probably homologs, not this organism's own genes.

reaction | equation | compartment | EC | gene rule | PMID
rxn01784_c: 3-Sulfino-L-alanine carboxy-lyase | 3-Sulfinoalanine + H+ => Hypotaurine + CO2 | cytosol | 4.1.1.15, 4.1.1.29 | vni:VIBNI_A2557 | -
rxn01231_c: 3-Sulfo-L-Alanine Carboxy-Lyase (Taurine-Forming) | L-Cysteate + H+ => Taurine + CO2 | cytosol | 4.1.1.-, 4.1.1.15, 4.1.1.29 | vni:VIBNI_A2557 | -
rxn34299_c: Acetate Kinase (Ec:2.7.2.1) | ATP + Acetate <=> Acetylphosphate + ADP | cytosol | 2.7.2.1, 2.7.2.15 | ehr:EHR_06670 or achr:C2U31_11105 | -
rxn34298_c: Acetyl-Coa:Phosphate Acetyltransferase | Phosphate + Acetyl-CoA <=> CoA + Acetylphosphate | cytosol | 2.3.1.8 | ehr:EHR_01225 | -

Genes: vni:VIBNI_A2557, ehr:EHR_06670, achr:C2U31_11105, ehr:EHR_01225